A KEGG organism pathway
Organism: Erysipelothrix sp. HDW6C (Prokaryotes > Bacteria > other Bacillota > Erysipelothrix)
Genes are placed on KEGG's reference pathway by orthology. The organism may not use every step.

Reaction sequence 1
Step 1: Acetyl-[acyl-carrier protein] + Malonyl-[acyl-carrier protein] => Acetoacetyl-[acp]. Acetyl-[acyl-carrier protein] + Malonyl-[acyl-carrier protein] <=> Acetoacetyl-[acp] + CO2 + Acyl-carrier protein (R04355, EC 2.3.1.179). Catalysed by 3-oxoacyl-[acyl-carrier-protein] synthase II: fabF (G7062_05135).
Step 2: Acetoacetyl-[acp] => (3R)-3-Hydroxybutanoyl-[acyl-carrier protein]. (3R)-3-Hydroxybutanoyl-[acyl-carrier protein] + NADP+ <=> Acetoacetyl-[acp] + NADPH + H+ (R04533, EC 1.1.1.100). Catalysed by 3-oxoacyl-[acyl-carrier protein] reductase: G7062_03540, fabG (G7062_05130).
Step 3: (3R)-3-Hydroxybutanoyl-[acyl-carrier protein] => But-2-enoyl-[acyl-carrier protein]. (3R)-3-Hydroxybutanoyl-[acyl-carrier protein] <=> But-2-enoyl-[acyl-carrier protein] + H2O (R04428, EC 4.2.1.59). Catalysed by 3-hydroxyacyl-[acyl-carrier-protein] dehydratase: fabZ (G7062_05140).
Step 4: But-2-enoyl-[acyl-carrier protein] => Butyryl-[acp]. Butyryl-[acp] + NAD+ <=> But-2-enoyl-[acyl-carrier protein] + NADH + H+ (R04429, EC 1.3.1.9). Catalysed by enoyl-[acyl-carrier protein] reductase / trans-2-enoyl-CoA reductase (NAD+): G7062_05090.
Step 5: Butyryl-[acp] + Malonyl-[acyl-carrier protein] => 3-Oxohexanoyl-[acp]. Butyryl-[acp] + Malonyl-[acyl-carrier protein] <=> 3-Oxohexanoyl-[acp] + CO2 + Acyl-carrier protein (R04952, EC 2.3.1.179). Catalysed by 3-oxoacyl-[acyl-carrier-protein] synthase II: fabF.
Step 6: 3-Oxohexanoyl-[acp] => (3R)-3-Hydroxyhexanoyl-[acyl-carrier protein]. (3R)-3-Hydroxyhexanoyl-[acyl-carrier protein] + NADP+ <=> 3-Oxohexanoyl-[acp] + NADPH + H+ (R04953, EC 1.1.1.100). Catalysed by 3-oxoacyl-[acyl-carrier protein] reductase: G7062_03540, fabG.
Step 7: (3R)-3-Hydroxyhexanoyl-[acyl-carrier protein] => trans-Hex-2-enoyl-[acp]. (3R)-3-Hydroxyhexanoyl-[acyl-carrier protein] <=> trans-Hex-2-enoyl-[acp] + H2O (R04954, EC 4.2.1.59). Catalysed by 3-hydroxyacyl-[acyl-carrier-protein] dehydratase: fabZ.
Step 8: trans-Hex-2-enoyl-[acp] => Hexanoyl-[acp]. Hexanoyl-[acp] + NAD+ <=> trans-Hex-2-enoyl-[acp] + NADH + H+ (R04955, EC 1.3.1.9). Catalysed by enoyl-[acyl-carrier protein] reductase / trans-2-enoyl-CoA reductase (NAD+): G7062_05090.
Step 9: Hexanoyl-[acp] + Malonyl-[acyl-carrier protein] => 3-Oxooctanoyl-[acp]. Hexanoyl-[acp] + Malonyl-[acyl-carrier protein] <=> 3-Oxooctanoyl-[acp] + CO2 + Acyl-carrier protein (R04957, EC 2.3.1.179). Catalysed by 3-oxoacyl-[acyl-carrier-protein] synthase II: fabF.
Step 10: 3-Oxooctanoyl-[acp] => (3R)-3-Hydroxyoctanoyl-[acyl-carrier protein]. (3R)-3-Hydroxyoctanoyl-[acyl-carrier protein] + NADP+ <=> 3-Oxooctanoyl-[acp] + NADPH + H+ (R04536, EC 1.1.1.100). Catalysed by 3-oxoacyl-[acyl-carrier protein] reductase: G7062_03540, fabG.
Step 11: (3R)-3-Hydroxyoctanoyl-[acyl-carrier protein] => trans-Oct-2-enoyl-[acp]. (3R)-3-Hydroxyoctanoyl-[acyl-carrier protein] <=> trans-Oct-2-enoyl-[acp] + H2O (R04537, EC 4.2.1.59). Catalysed by 3-hydroxyacyl-[acyl-carrier-protein] dehydratase: fabZ.
Step 12: trans-Oct-2-enoyl-[acp] => Octanoyl-[acp]. Octanoyl-[acp] + NAD+ <=> trans-Oct-2-enoyl-[acp] + NADH + H+ (R04958, EC 1.3.1.9). Catalysed by enoyl-[acyl-carrier protein] reductase / trans-2-enoyl-CoA reductase (NAD+): G7062_05090.
Step 13: Octanoyl-[acp] + Malonyl-[acyl-carrier protein] => 3-Oxodecanoyl-[acp]. Octanoyl-[acp] + Malonyl-[acyl-carrier protein] <=> 3-Oxodecanoyl-[acp] + CO2 + Acyl-carrier protein (R04960, EC 2.3.1.179). Catalysed by 3-oxoacyl-[acyl-carrier-protein] synthase II: fabF.
Step 14: 3-Oxodecanoyl-[acp] => (3R)-3-Hydroxydecanoyl-[acyl-carrier protein]. (3R)-3-Hydroxydecanoyl-[acyl-carrier protein] + NADP+ <=> 3-Oxodecanoyl-[acp] + NADPH (R04534, EC 1.1.1.100). Catalysed by 3-oxoacyl-[acyl-carrier protein] reductase: G7062_03540, fabG.
Step 15: (3R)-3-Hydroxydecanoyl-[acyl-carrier protein] => trans-Dec-2-enoyl-[acp]. (3R)-3-Hydroxydecanoyl-[acyl-carrier protein] <=> trans-Dec-2-enoyl-[acp] + H2O (R04535, EC 4.2.1.59). Catalysed by 3-hydroxyacyl-[acyl-carrier-protein] dehydratase: fabZ.
Step 16: trans-Dec-2-enoyl-[acp] => Decanoyl-[acp]. Decanoyl-[acp] + NAD+ <=> trans-Dec-2-enoyl-[acp] + NADH + H+ (R04961, EC 1.3.1.9). Catalysed by enoyl-[acyl-carrier protein] reductase / trans-2-enoyl-CoA reductase (NAD+): G7062_05090.
Step 17: Decanoyl-[acp] + Malonyl-[acyl-carrier protein] => 3-Oxododecanoyl-[acp]. Decanoyl-[acp] + Malonyl-[acyl-carrier protein] <=> 3-Oxododecanoyl-[acp] + CO2 + Acyl-carrier protein (R04963, EC 2.3.1.179). Catalysed by 3-oxoacyl-[acyl-carrier-protein] synthase II: fabF.
Step 18: 3-Oxododecanoyl-[acp] => (3R)-3-Hydroxydodecanoyl-[acyl-carrier protein]. (3R)-3-Hydroxydodecanoyl-[acyl-carrier protein] + NADP+ <=> 3-Oxododecanoyl-[acp] + NADPH + H+ (R04964, EC 1.1.1.100). Catalysed by 3-oxoacyl-[acyl-carrier protein] reductase: G7062_03540, fabG.
Step 19: (3R)-3-Hydroxydodecanoyl-[acyl-carrier protein] => trans-Dodec-2-enoyl-[acp]. (3R)-3-Hydroxydodecanoyl-[acyl-carrier protein] <=> trans-Dodec-2-enoyl-[acp] + H2O (R04965, EC 4.2.1.59). Catalysed by 3-hydroxyacyl-[acyl-carrier-protein] dehydratase: fabZ.
Step 20: trans-Dodec-2-enoyl-[acp] => Dodecanoyl-[acyl-carrier protein]. Dodecanoyl-[acyl-carrier protein] + NAD+ <=> trans-Dodec-2-enoyl-[acp] + NADH + H+ (R04724, EC 1.3.1.9). Catalysed by enoyl-[acyl-carrier protein] reductase / trans-2-enoyl-CoA reductase (NAD+): G7062_05090.
Step 21: Dodecanoyl-[acyl-carrier protein] + Malonyl-[acyl-carrier protein] => 3-Oxotetradecanoyl-[acp]. Dodecanoyl-[acyl-carrier protein] + Malonyl-[acyl-carrier protein] <=> 3-Oxotetradecanoyl-[acp] + CO2 + Acyl-carrier protein (R04726, EC 2.3.1.179). Catalysed by 3-oxoacyl-[acyl-carrier-protein] synthase II: fabF.
Step 22: 3-Oxotetradecanoyl-[acp] => (3R)-3-Hydroxytetradecanoyl-[acyl-carrier protein]. (3R)-3-Hydroxytetradecanoyl-[acyl-carrier protein] + NADP+ <=> 3-Oxotetradecanoyl-[acp] + NADPH + H+ (R04566, EC 1.1.1.100). Catalysed by 3-oxoacyl-[acyl-carrier protein] reductase: G7062_03540, fabG.
Step 23: (3R)-3-Hydroxytetradecanoyl-[acyl-carrier protein] => trans-Tetradec-2-enoyl-[acp]. (3R)-3-Hydroxytetradecanoyl-[acyl-carrier protein] <=> trans-Tetradec-2-enoyl-[acp] + H2O (R04568, EC 4.2.1.59). Catalysed by 3-hydroxyacyl-[acyl-carrier-protein] dehydratase: fabZ.
Step 24: trans-Tetradec-2-enoyl-[acp] => Tetradecanoyl-[acp]. Tetradecanoyl-[acp] + NAD+ <=> trans-Tetradec-2-enoyl-[acp] + NADH + H+ (R04966, EC 1.3.1.9). Catalysed by enoyl-[acyl-carrier protein] reductase / trans-2-enoyl-CoA reductase (NAD+): G7062_05090.
Step 25: Tetradecanoyl-[acp] + Malonyl-[acyl-carrier protein] => 3-Oxohexadecanoyl-[acp]. Tetradecanoyl-[acp] + Malonyl-[acyl-carrier protein] <=> 3-Oxohexadecanoyl-[acp] + CO2 + Acyl-carrier protein (R04968, EC 2.3.1.179). Catalysed by 3-oxoacyl-[acyl-carrier-protein] synthase II: fabF.
Step 26: 3-Oxohexadecanoyl-[acp] => (3R)-3-Hydroxypalmitoyl-[acyl-carrier protein]. (3R)-3-Hydroxypalmitoyl-[acyl-carrier protein] + NADP+ <=> 3-Oxohexadecanoyl-[acp] + NADPH + H+ (R04543, EC 1.1.1.100). Catalysed by 3-oxoacyl-[acyl-carrier protein] reductase: G7062_03540, fabG.
Step 27: (3R)-3-Hydroxypalmitoyl-[acyl-carrier protein] => trans-Hexadec-2-enoyl-[acp]. (3R)-3-Hydroxypalmitoyl-[acyl-carrier protein] <=> trans-Hexadec-2-enoyl-[acp] + H2O (R04544, EC 4.2.1.59). Catalysed by 3-hydroxyacyl-[acyl-carrier-protein] dehydratase: fabZ.
Step 28: trans-Hexadec-2-enoyl-[acp] => Hexadecanoyl-[acp]. Hexadecanoyl-[acp] + NAD+ <=> trans-Hexadec-2-enoyl-[acp] + NADH + H+ (R04969, EC 1.3.1.9). Catalysed by enoyl-[acyl-carrier protein] reductase / trans-2-enoyl-CoA reductase (NAD+): G7062_05090.

Reaction sequence 2 (genes listed for only part of it)
Step 1: Acetyl-CoA => Malonyl-CoA. ATP + Acetyl-CoA + HCO3- <=> ADP + Orthophosphate + Malonyl-CoA (R00742, EC 6.4.1.2). Catalysed by acetyl-CoA carboxylase, biotin carboxylase subunit: accC (G7062_05100); acetyl-CoA carboxylase carboxyl transferase subunit alpha: G7062_05110; acetyl-CoA carboxylase carboxyl transferase subunit beta: G7062_05105; acetyl-CoA carboxylase biotin carboxyl carrier protein: G7062_05095.
Step 2: Malonyl-CoA => Malonyl-[acyl-carrier protein]. Malonyl-CoA + Acyl-carrier protein <=> CoA + Malonyl-[acyl-carrier protein] (R01626, EC 2.3.1.39). Catalysed by [acyl-carrier-protein] S-malonyltransferase: G7062_05125.
Step 3: From the substrate of step 1: Acetyl-CoA => Acetyl-[acyl-carrier protein]. Reaction R01624. No gene is listed for this step.
Step 4: Acetyl-[acyl-carrier protein] + Malonyl-[acyl-carrier protein] => Acetoacetyl-[acp]. Reaction R04355 (fabF), as in step 1 of reaction sequence 1.
Alternative to steps 3-4: Acetyl-CoA + Malonyl-[acyl-carrier protein] => Acetoacetyl-[acp]. Acetyl-CoA + Malonyl-[acyl-carrier protein] <=> Acetoacetyl-[acp] + CoA + CO2 (R10707, EC 2.3.1.180). Catalysed by 3-oxoacyl-[acyl-carrier-protein] synthase III: G7062_05115.

Further reactions
3-Oxohexanoyl-CoA <=> Butanoyl-CoA + Acetyl-CoA. Acetyl-CoA + Butanoyl-CoA <=> CoA + 3-Oxohexanoyl-CoA (R01177, EC 2.3.1.9). Catalysed by acetyl-CoA C-acetyltransferase: G7062_01345.
Acetoacetyl-CoA <=> Acetyl-CoA. 2 Acetyl-CoA <=> CoA + Acetoacetyl-CoA (R00238, EC 2.3.1.9). Catalysed by acetyl-CoA C-acetyltransferase: G7062_01345.
Hexadecanoyl-[acp] => 3-Oxostearoyl-[acp]. Hexadecanoyl-[acp] + Malonyl-[acyl-carrier protein] <=> 3-Oxostearoyl-[acp] + Acyl-carrier protein + CO2 (R07762, EC 2.3.1.179). Catalysed by 3-oxoacyl-[acyl-carrier-protein] synthase II: fabF.
3-Oxostearoyl-[acp] => (3R)-3-Hydroxyoctadecanoyl-[acyl-carrier protein]. 3-Oxostearoyl-[acp] + NADPH + H+ <=> (3R)-3-Hydroxyoctadecanoyl-[acyl-carrier protein] + NADP+ (R07763, EC 1.1.1.100). Catalysed by 3-oxoacyl-[acyl-carrier protein] reductase: G7062_03540, fabG.
(3R)-3-Hydroxyoctadecanoyl-[acyl-carrier protein] => (2E)-Octadecenoyl-[acp]. (3R)-3-Hydroxyoctadecanoyl-[acyl-carrier protein] <=> (2E)-Octadecenoyl-[acp] + H2O (R07764, EC 2.3.1.-, 4.2.1.-). Catalysed by 3-hydroxyacyl-[acyl-carrier-protein] dehydratase: fabZ.

The pathway described above: Fatty acid metabolism - Erysipelothrix sp. HDW6C
KEGG pathway erd01212
Class: Pathway map

Modules complete in this genome
Fatty acid biosynthesis, initiation (M00082)
Fatty acid biosynthesis, elongation (M00083)
